PmegMOA_fromBsubt (HSalasPedr/TFM_HugoSalas): Glutamate metabolism
Organism: Bacillus subtilis subsp. subtilis str. 168
3 reactions and 4 genes.
The model file names no subsystems; reactions are grouped by the subsystem or pathway that their identifiers have in BiGG, VMH, KEGG or MetaCyc, so a group may be only a fragment of its pathway.

reaction | equation | compartment | EC | gene rule | PMID
GLNS: Glutamine synthetase | ATP + L-Glutamate + Ammonium → ADP + L-Glutamine + H+ + Phosphate | cytosol | 6.3.1.2 | glnA | -
GLUSy: Glutamate synthase (NADPH) | 2-Oxoglutarate + L-Glutamine + H+ + NADPH → 2 L-Glutamate + NADP+ | cytosol | 1.4.1.13 | gltA and gltB | -
GLUDxi: Glutamate dehydrogenase  NAD | L-Glutamate + H2O + NAD+ → 2-Oxoglutarate + H+ + NADH + Ammonium | cytosol | 1.4.1.2, 1.4.1.3, 1.4.1.4 | rocG or rocG | -